Monobactam biosynthesis - Wolbachia endosymbiont of Drosophila melanogaster
KEGG pathway wol00261
Organism: Wolbachia endosymbiont of Drosophila melanogaster (Prokaryotes > Bacteria > Alphaproteobacteria > Wolbachia)
Projected from a reference pathway through KEGG orthologs, so not all of it need apply to this organism.
Class: Metabolism > Biosynthesis of other secondary metabolites

## Reactions
- L-Aspartate => 4-Phospho-L-aspartate. ATP + L-Aspartate <=> ADP + 4-Phospho-L-aspartate (R00480, EC 2.7.2.4). Catalysed by aspartate kinase: lysC (WD_0960).
- Pyruvate + L-Aspartate 4-semialdehyde => (2S,4S)-4-Hydroxy-2,3,4,5-tetrahydrodipicolinate. L-Aspartate 4-semialdehyde + Pyruvate <=> (2S,4S)-4-Hydroxy-2,3,4,5-tetrahydrodipicolinate + H2O (R10147, EC 4.3.3.7). Catalysed by 4-hydroxy-tetrahydrodipicolinate synthase: dapA (WD_0775).
- (2S,4S)-4-Hydroxy-2,3,4,5-tetrahydrodipicolinate => 2,3,4,5-Tetrahydrodipicolinate. 2,3,4,5-Tetrahydrodipicolinate + NAD+ + H2O <=> (2S,4S)-4-Hydroxy-2,3,4,5-tetrahydrodipicolinate + NADH + H+ (R04198, EC 1.17.1.8). Catalysed by 4-hydroxy-tetrahydrodipicolinate reductase: dapB (WD_0370).
- (2S,4S)-4-Hydroxy-2,3,4,5-tetrahydrodipicolinate => 2,3,4,5-Tetrahydrodipicolinate. 2,3,4,5-Tetrahydrodipicolinate + NADP+ + H2O <=> (2S,4S)-4-Hydroxy-2,3,4,5-tetrahydrodipicolinate + NADPH + H+ (R04199, EC 1.17.1.8). Catalysed by 4-hydroxy-tetrahydrodipicolinate reductase: dapB.

## Other genes on the map
- asd (WD_0954): aspartate-semialdehyde dehydrogenase [K00133; EC 1.2.1.11]
